Organism: Homo sapiens
Category: Metabolic

Summary:
A triglyceride (TG, triacylglycerol, TAG, or triacylglyceride) is an ester derived from glycerol and three fatty acids. Triglycerides are the main constituents of body fat in humans and other animals, as well as vegetable fat. They are also present in the blood to enable the bidirectional transference of adipose fat and blood glucose from the liver, and are a major component of human skin oils. (Wikipedia) De novo biosynthesis of triglycerides is also known as the phosphatidic acid pathway, and it is mainly associated with the liver and adipose tissue. All membrane-localized enzymes are coloured dark green in the image. First, dihydroxyacetone phosphate (or glycerone phosphate) from glycolysis is used by the cytosolic enzyme glycerol-3-phosphate dehydrogenase [NAD(+)] to synthesize sn-glycerol 3-phosphate. Second, the mitochondrial outer membrane enzyme glycerol-3-phosphate acyltransferase esterifies an acyl-group to the sn-1 position of sn-glycerol 3-phosphate to form 1-acyl-sn-glycerol 3-phosphate (lysophosphatidic acid or LPA). The next three steps are localized to the endoplasmic reticulum membrane. The enzyme 1-acyl-sn-glycerol-3-phosphate acyltransferase converts LPA into phosphatidic acid (1,2-diacyl-sn-glycerol 3-phosphate) by esterifying an acyl-group to the sn-2 position of the glycerol backbone. Next, magnesium-dependent phosphatidate phosphatase catalyzes the conversion of phosphatidic acid into diacylglycerol. Last, the enzyme diacylglycerol O-acyltransferase synthesizes triacylglycerol from diacylglycerol and a fatty acyl-CoA.

Reactions:
1. NADH + Dihydroxyacetone phosphate + Hydrogen Ion => NAD + Glycerol 3-phosphate; catalysed by Glycerol-3-phosphate dehydrogenase [NAD(+)], cytoplasmic (GPD1)
2. Octanoyl-CoA + Glycerol 3-phosphate => Coenzyme A + LPA(8:0/0:0); catalysed by Glycerol-3-phosphate acyltransferase 1, mitochondrial (GPAM)
3. LPA(8:0/0:0) + Isodocosanoyl-CoA => Coenzyme A + PA(8:0/i-22:0); catalysed by 1-acyl-sn-glycerol-3-phosphate acyltransferase alpha (AGPAT1)
4. Water + PA(8:0/i-22:0) => DG(8:0/i-22:0/0:0) + Phosphate; catalysed by Phosphatidate phosphatase LPIN1 (LPIN1)
5. Anteisopentadecanoyl-CoA + DG(8:0/i-22:0/0:0) => TG(8:0/i-22:0/a-15:0) + Coenzyme A; catalysed by Diacylglycerol O-acyltransferase 1 (DGAT1)

Linked pathways:
Glycolysis via Dihydroxyacetone phosphate

Proteins:
Glycerol-3-phosphate acyltransferase 1, mitochondrial (GPAM, Q9HCL2); Glycerol-3-phosphate dehydrogenase [NAD(+)], cytoplasmic (GPD1, P21695); 1-acyl-sn-glycerol-3-phosphate acyltransferase alpha (AGPAT1, Q99943); Diacylglycerol O-acyltransferase 1 (DGAT1, O75907); Phosphatidate phosphatase LPIN1 (LPIN1, Q14693)

Metabolites:
Anteisopentadecanoyl-CoA; Coenzyme A; DG(8:0/i-22:0/0:0); Dihydroxyacetone phosphate; Glycerol 3-phosphate; Hydrogen Ion; Isodocosanoyl-CoA; LPA(8:0/0:0); NAD; NADH; Octanoyl-CoA; PA(8:0/i-22:0); Phosphate; TG(8:0/i-22:0/a-15:0); Water

References:
PMID 18238778, PMID 21873652, PMID 16214399, PMID 8944226, PMID 24549054, PMID 7772607, PMID 14702039, PMID 17974005

Pathway: De Novo Triacylglycerol Biosynthesis TG(8:0/i-22:0/a-15:0) (SMP0037820, PW038723)